Nucleotide excision repair - Blattabacterium sp. (Blaberus giganteus)
KEGG pathway bbg03420
Organism: Blattabacterium sp. (Blaberus giganteus) (Prokaryotes > Bacteria > Bacteroidota > Blattabacterium)
Derived from the reference map by orthology, which does not show that the pathway is active here.
Class: Genetic Information Processing > Replication and repair

Genes
- ligA (BGIGA_301): DNA ligase [K01972; EC 6.5.1.2]
- uvrD (BGIGA_488): ATP-dependent DNA helicase [K03657; EC 5.6.2.4]
